KBase model GCF_000747525.1: Thiamine metabolism
Organism: Sphingobacterium sp. ML3W
5 reactions and 5 genes.
The model file names no subsystems; reactions are grouped by the subsystem or pathway that their identifiers have in BiGG, VMH, KEGG or MetaCyc, so a group may be only a fragment of its pathway.

- ATP + Toxopyrimidine <-> ADP + H+ + 4-Amino-5-phosphomethyl-2-methylpyrimidine in the cytosol. ATP:4-amino-5-hydroxymethyl-2-methylpyrimidine 5-phosphotransferase (EC 2.7.1.49), encoded by KO02_RS06195.
- ATP + H+ + 4-Amino-5-phosphomethyl-2-methylpyrimidine <-> ADP + 4-Amino-2-methyl-5-diphosphomethylpyrimidine in the cytosol. ATP:4-amino-2-methyl-5-phosphomethylpyrimidine phosphotransferase (EC 2.7.4.7), encoded by KO02_RS06195.
- 4-Methyl-5--2-phosphoethyl-thiazole + 4-Amino-2-methyl-5-diphosphomethylpyrimidine <-> PPi + Thiamine phosphate in the cytosol. 2-methyl-4-amino-5-hydroxymethylpyrimidine-diphosphate:4-methyl-5-(2-phosphoethyl)-thiazole 2-methyl-4-aminopyridine-5-methenyltransferase (EC 2.5.1.3), encoded by KO02_RS06190 and KO02_RS06200.
- ATP + H+ + Thiamine phosphate <-> ADP + TPP in the cytosol. ATP:thiamin-phosphate phosphotransferase (EC 2.7.4.16), encoded by KO02_RS00825.
- Pyruvate + H+ + Glyceraldehyde3-phosphate -> CO2 + 1-deoxy-D-xylulose5-phosphate in the cytosol. 1-Deoxy-D-xylulose-5-phosphate pyruvate-lyase (carboxylating) (EC 2.2.1.7), encoded by KO02_RS00835.